Pathway: Biosynthesis of secondary metabolites - Yersinia pestis Pestoides F (biovar Antiqua) (part 1 of 3)
KEGG pathway ypp01110
Organism: Yersinia pestis Pestoides F (biovar Antiqua) (Prokaryotes > Bacteria > Enterobacteria > Yersinia)
Projected from a reference pathway through KEGG orthologs, so not all of it need apply to this organism.
Class: Pathway map

## Heme biosynthesis, plants and bacteria, glutamate => heme (module M00121, complete in this genome)
1) L-Glutamate <=> L-Glutamyl-tRNA(Glu). tRNA(Glu) + L-Glutamate + ATP <=> L-Glutamyl-tRNA(Glu) + Diphosphate + AMP (R05578, EC 6.1.1.17). Catalysed by glutamyl-tRNA synthetase: YPDSF_2092.
2) L-Glutamyl-tRNA(Glu) <=> (S)-4-Amino-5-oxopentanoate. L-Glutamyl-tRNA(Glu) + NADPH + H+ <=> (S)-4-Amino-5-oxopentanoate + tRNA(Glu) + NADP+ (R04109, EC 1.2.1.70). Catalysed by glutamyl-tRNA reductase: YPDSF_1102.
3) (S)-4-Amino-5-oxopentanoate <=> 5-Aminolevulinate. 5-Aminolevulinate <=> (S)-4-Amino-5-oxopentanoate (R02272, EC 5.4.3.8). Catalysed by glutamate-1-semialdehyde 2,1-aminomutase: YPDSF_2968.
4) 5-Aminolevulinate <=> Porphobilinogen. 2 5-Aminolevulinate <=> Porphobilinogen + 2 H2O (R00036, EC 4.2.1.24). Catalysed by porphobilinogen synthase: YPDSF_3391.
5) Porphobilinogen <=> Hydroxymethylbilane. 4 Porphobilinogen + H2O <=> Hydroxymethylbilane + 4 Ammonia (R00084, EC 2.5.1.61). Catalysed by hydroxymethylbilane synthase: YPDSF_3467.
6) Hydroxymethylbilane <=> Uroporphyrinogen III. Hydroxymethylbilane <=> Uroporphyrinogen III + H2O (R03165, EC 4.2.1.75). Catalysed by uroporphyrinogen-III synthase: YPDSF_3468.
7) Uroporphyrinogen III <=> Coproporphyrinogen III. Uroporphyrinogen III <=> Coproporphyrinogen III + 4 CO2 (R03197, EC 4.1.1.37). Catalysed by uroporphyrinogen decarboxylase: YPDSF_3732.
8) Coproporphyrinogen III <=> Protoporphyrinogen IX. Coproporphyrinogen III + Oxygen <=> Protoporphyrinogen IX + 2 CO2 + 2 H2O (R03220, EC 1.3.3.3). Catalysed by coproporphyrinogen III oxidase: YPDSF_2137. Alternatively: Coproporphyrinogen III + 2 S-Adenosyl-L-methionine <=> Protoporphyrinogen IX + 2 CO2 + 2 L-Methionine + 2 5'-Deoxyadenosine (R06895, EC 1.3.98.3). Catalysed by oxygen-independent coproporphyrinogen III oxidase: YPDSF_3883.
9) Protoporphyrinogen IX <=> Protoporphyrin. Protoporphyrinogen IX + 3 Quinone <=> Protoporphyrin + 3 Hydroquinone (R09489, EC 1.3.5.3). Catalysed by menaquinone-dependent protoporphyrinogen oxidase: YPDSF_3382.
10) Protoporphyrin <=> Heme. Protoporphyrin + Fe2+ <=> Heme + 2 H+ (R00310, EC 4.98.1.1). Catalysed by protoporphyrin/coproporphyrin ferrochelatase: YPDSF_2753.

## Valine/isoleucine biosynthesis, pyruvate => valine / 2-oxobutanoate => isoleucine (module M00019, complete in this genome)
1) Pyruvate <=> (S)-2-Acetolactate. (S)-2-Acetolactate + CO2 <=> 2 Pyruvate (R00226, EC 2.2.1.6). Catalysed by acetolactate synthase I/II/III large subunit: YPDSF_0849, YPDSF_3102, YPDSF_3513; acetolactate synthase I/III small subunit: YPDSF_0848, YPDSF_3101; acetolactate synthase II small subunit: YPDSF_3512.
2) (S)-2-Acetolactate <=> 3-Hydroxy-3-methyl-2-oxobutanoic acid (R05071, EC 1.1.1.86). Catalysed by ketol-acid reductoisomerase: YPDSF_3501.
3) 3-Hydroxy-3-methyl-2-oxobutanoic acid <=> (R)-2,3-Dihydroxy-3-methylbutanoate. (R)-2,3-Dihydroxy-3-methylbutanoate + NADP+ <=> 3-Hydroxy-3-methyl-2-oxobutanoic acid + NADPH + H+ (R04440, EC 1.1.1.86). Catalysed by ketol-acid reductoisomerase: YPDSF_3501.
- Alternative to steps 2-3: (S)-2-Acetolactate => (R)-2,3-Dihydroxy-3-methylbutanoate. (R)-2,3-Dihydroxy-3-methylbutanoate + NADP+ <=> (S)-2-Acetolactate + NADPH + H+ (R04439, EC 1.1.1.86). Catalysed by ketol-acid reductoisomerase: YPDSF_3501.
4) (R)-2,3-Dihydroxy-3-methylbutanoate <=> 3-Methyl-2-oxobutanoic acid. (R)-2,3-Dihydroxy-3-methylbutanoate <=> 3-Methyl-2-oxobutanoic acid + H2O (R04441, EC 4.2.1.9). Catalysed by dihydroxy-acid dehydratase: YPDSF_3510.
5) 3-Methyl-2-oxobutanoic acid <=> L-Valine. L-Valine + 2-Oxoglutarate <=> 3-Methyl-2-oxobutanoic acid + L-Glutamate (R01214, EC 2.6.1.42). Catalysed by branched-chain amino acid aminotransferase: YPDSF_3511.
6) New starting compound: 2-Oxobutanoate <=> (S)-2-Aceto-2-hydroxybutanoate. Pyruvate + 2-Oxobutanoate <=> (S)-2-Aceto-2-hydroxybutanoate + CO2 (R08648, EC 2.2.1.6). Catalysed by acetolactate synthase I/II/III large subunit: YPDSF_0849, YPDSF_3102, YPDSF_3513; acetolactate synthase I/III small subunit: YPDSF_0848, YPDSF_3101; acetolactate synthase II small subunit: YPDSF_3512.
7) (S)-2-Aceto-2-hydroxybutanoate <=> (R)-3-Hydroxy-3-methyl-2-oxopentanoate (R05069, EC 1.1.1.86). Catalysed by ketol-acid reductoisomerase: YPDSF_3501.
8) (R)-3-Hydroxy-3-methyl-2-oxopentanoate <=> (R)-2,3-Dihydroxy-3-methylpentanoate. (R)-2,3-Dihydroxy-3-methylpentanoate + NADP+ <=> (R)-3-Hydroxy-3-methyl-2-oxopentanoate + NADPH + H+ (R05068, EC 1.1.1.86). Catalysed by ketol-acid reductoisomerase: YPDSF_3501.
9) (R)-2,3-Dihydroxy-3-methylpentanoate <=> (S)-3-Methyl-2-oxopentanoic acid. (R)-2,3-Dihydroxy-3-methylpentanoate <=> (S)-3-Methyl-2-oxopentanoic acid + H2O (R05070, EC 4.2.1.9). Catalysed by dihydroxy-acid dehydratase: YPDSF_3510.
10) (S)-3-Methyl-2-oxopentanoic acid <=> L-Isoleucine. L-Isoleucine + 2-Oxoglutarate <=> (S)-3-Methyl-2-oxopentanoic acid + L-Glutamate (R02199, EC 2.6.1.42). Catalysed by branched-chain amino acid aminotransferase: YPDSF_3511.

## Histidine biosynthesis, PRPP => histidine (module M00026, complete in this genome)
1) 5-Phospho-alpha-D-ribose 1-diphosphate <=> 1-(5-Phospho-D-ribosyl)-ATP. 1-(5-Phospho-D-ribosyl)-ATP + Diphosphate <=> ATP + 5-Phospho-alpha-D-ribose 1-diphosphate (R01071, EC 2.4.2.17). Catalysed by ATP phosphoribosyltransferase: YPDSF_1427.
2) 1-(5-Phospho-D-ribosyl)-ATP <=> Phosphoribosyl-AMP. 1-(5-Phospho-D-ribosyl)-ATP + H2O <=> Phosphoribosyl-AMP + Diphosphate (R04035, EC 3.6.1.31). Catalysed by phosphoribosyl-AMP cyclohydrolase / phosphoribosyl-ATP pyrophosphohydrolase: YPDSF_1434.
3) Phosphoribosyl-AMP <=> 5-(5-Phospho-D-ribosylaminoformimino)-1-(5-phosphoribosyl)-imidazole-4-carboxamide. Phosphoribosyl-AMP + H2O <=> 5-(5-Phospho-D-ribosylaminoformimino)-1-(5-phosphoribosyl)-imidazole-4-carboxamide (R04037, EC 3.5.4.19). Catalysed by phosphoribosyl-AMP cyclohydrolase / phosphoribosyl-ATP pyrophosphohydrolase: YPDSF_1434.
4) 5-(5-Phospho-D-ribosylaminoformimino)-1-(5-phosphoribosyl)-imidazole-4-carboxamide <=> N-(5'-Phospho-D-1'-ribulosylformimino)-5-amino-1-(5''-phospho-D-ribosyl)-4-imidazolecarboxamide (R04640, EC 5.3.1.16). Catalysed by phosphoribosylformimino-5-aminoimidazole carboxamide ribotide isomerase: YPDSF_1432.
5) N-(5'-Phospho-D-1'-ribulosylformimino)-5-amino-1-(5''-phospho-D-ribosyl)-4-imidazolecarboxamide <=> D-erythro-1-(Imidazol-4-yl)glycerol 3-phosphate. N-(5'-Phospho-D-1'-ribulosylformimino)-5-amino-1-(5''-phospho-D-ribosyl)-4-imidazolecarboxamide + L-Glutamine <=> D-erythro-1-(Imidazol-4-yl)glycerol 3-phosphate + 1-(5'-Phosphoribosyl)-5-amino-4-imidazolecarboxamide + L-Glutamate (R04558, EC 4.3.2.10). Catalysed by imidazole glycerol-phosphate synthase subunit HisF: YPDSF_1433; imidazole glycerol-phosphate synthase subunit HisH: YPDSF_1431.
6) D-erythro-1-(Imidazol-4-yl)glycerol 3-phosphate <=> 3-(Imidazol-4-yl)-2-oxopropyl phosphate. D-erythro-1-(Imidazol-4-yl)glycerol 3-phosphate <=> 3-(Imidazol-4-yl)-2-oxopropyl phosphate + H2O (R03457, EC 4.2.1.19). Catalysed by imidazoleglycerol-phosphate dehydratase / histidinol-phosphatase: YPDSF_1430.
7) 3-(Imidazol-4-yl)-2-oxopropyl phosphate <=> L-Histidinol phosphate. L-Histidinol phosphate + 2-Oxoglutarate <=> 3-(Imidazol-4-yl)-2-oxopropyl phosphate + L-Glutamate (R03243, EC 2.6.1.9). Catalysed by histidinol-phosphate aminotransferase: YPDSF_1429.
8) L-Histidinol phosphate <=> L-Histidinol. L-Histidinol phosphate + H2O <=> L-Histidinol + Orthophosphate (R03013, EC 3.1.3.15). Catalysed by imidazoleglycerol-phosphate dehydratase / histidinol-phosphatase: YPDSF_1430; histidinol-phosphatase: YPDSF_2381.
9) L-Histidinol <=> L-Histidinal. L-Histidinol + NAD+ <=> L-Histidinal + NADH + H+ (R03012, EC 1.1.1.23). Catalysed by histidinol dehydrogenase: YPDSF_1428.
10) L-Histidinal <=> L-Histidine. L-Histidinal + H2O + NAD+ <=> L-Histidine + NADH + H+ (R01163, EC 1.1.1.23). Catalysed by histidinol dehydrogenase: YPDSF_1428.

## Riboflavin biosynthesis, plants and bacteria, GTP => riboflavin/FMN/FAD (module M00125, complete in this genome)
1) GTP <=> 2,5-Diamino-6-(5-phospho-D-ribosylamino)pyrimidin-4(3H)-one. GTP + 4 H2O <=> Formate + 2,5-Diamino-6-(5-phospho-D-ribosylamino)pyrimidin-4(3H)-one + 2 Orthophosphate (R00425, EC 3.5.4.25). Catalysed by GTP cyclohydrolase II: YPDSF_0912.
2) 2,5-Diamino-6-(5-phospho-D-ribosylamino)pyrimidin-4(3H)-one <=> 5-Amino-6-(5'-phosphoribosylamino)uracil. 2,5-Diamino-6-(5-phospho-D-ribosylamino)pyrimidin-4(3H)-one + H2O <=> 5-Amino-6-(5'-phosphoribosylamino)uracil + Ammonia (R03459, EC 3.5.4.26). Catalysed by diaminohydroxyphosphoribosylaminopyrimidine deaminase / 5-amino-6-(5-phosphoribosylamino)uracil reductase: YPDSF_2818.
3) 5-Amino-6-(5'-phosphoribosylamino)uracil <=> 5-Amino-6-(5'-phospho-D-ribitylamino)uracil. 5-Amino-6-(5'-phospho-D-ribitylamino)uracil + NADP+ <=> 5-Amino-6-(5'-phosphoribosylamino)uracil + NADPH + H+ (R03458, EC 1.1.1.193). Catalysed by diaminohydroxyphosphoribosylaminopyrimidine deaminase / 5-amino-6-(5-phosphoribosylamino)uracil reductase: YPDSF_2818.
4) 5-Amino-6-(5'-phospho-D-ribitylamino)uracil <=> 5-Amino-6-(1-D-ribitylamino)uracil. 5-Amino-6-(5'-phospho-D-ribitylamino)uracil + H2O <=> 5-Amino-6-(1-D-ribitylamino)uracil + Orthophosphate (R07280, EC 3.1.3.104). Catalysed by FMN hydrolase / 5-amino-6-(5-phospho-D-ribitylamino)uracil phosphatase: YPDSF_3459.
5) New starting compound: D-Ribulose 5-phosphate <=> L-3,4-Dihydroxybutan-2-one 4-phosphate. D-Ribulose 5-phosphate <=> L-3,4-Dihydroxybutan-2-one 4-phosphate + Formate (R07281, EC 4.1.99.12). Catalysed by 3,4-dihydroxy 2-butanone 4-phosphate synthase: YPDSF_0441.
6) 5-Amino-6-(1-D-ribitylamino)uracil + L-3,4-Dihydroxybutan-2-one 4-phosphate <=> 6,7-Dimethyl-8-(D-ribityl)lumazine. 5-Amino-6-(1-D-ribitylamino)uracil + L-3,4-Dihydroxybutan-2-one 4-phosphate <=> 6,7-Dimethyl-8-(D-ribityl)lumazine + 2 H2O + Orthophosphate (R04457, EC 2.5.1.78). Catalysed by 6,7-dimethyl-8-ribityllumazine synthase: YPDSF_2817.
7) 6,7-Dimethyl-8-(D-ribityl)lumazine <=> Riboflavin. 2 6,7-Dimethyl-8-(D-ribityl)lumazine <=> Riboflavin + 5-Amino-6-(1-D-ribitylamino)uracil (R00066, EC 2.5.1.9). Catalysed by riboflavin synthase: YPDSF_0756.
8) Riboflavin <=> FMN. ATP + Riboflavin <=> ADP + FMN (R00549, EC 2.7.1.26). Catalysed by riboflavin kinase / FMN adenylyltransferase: YPDSF_3158.
9) FMN <=> FAD. ATP + FMN <=> Diphosphate + FAD (R00161, EC 2.7.7.2). Catalysed by riboflavin kinase / FMN adenylyltransferase: YPDSF_3158.

## Menaquinone biosynthesis, chorismate (+ polyprenyl-PP) => menaquinol (module M00116, complete in this genome)
1) Chorismate <=> Isochorismate (R01717, EC 5.4.4.2). Catalysed by menaquinone-specific isochorismate synthase: YPDSF_1938.
2) Isochorismate <=> 2-Succinyl-5-enolpyruvyl-6-hydroxy-3-cyclohexene-1-carboxylate. Isochorismate + 2-Oxoglutarate <=> 2-Succinyl-5-enolpyruvyl-6-hydroxy-3-cyclohexene-1-carboxylate + CO2 (R08165, EC 2.2.1.9). Catalysed by 2-succinyl-5-enolpyruvyl-6-hydroxy-3-cyclohexene-1-carboxylate synthase: YPDSF_1937.
3) 2-Succinyl-5-enolpyruvyl-6-hydroxy-3-cyclohexene-1-carboxylate <=> (1R,6R)-6-Hydroxy-2-succinylcyclohexa-2,4-diene-1-carboxylate. 2-Succinyl-5-enolpyruvyl-6-hydroxy-3-cyclohexene-1-carboxylate <=> (1R,6R)-6-Hydroxy-2-succinylcyclohexa-2,4-diene-1-carboxylate + Pyruvate (R08166, EC 4.2.99.20). Catalysed by 2-succinyl-6-hydroxy-2,4-cyclohexadiene-1-carboxylate synthase: YPDSF_1936.
4) (1R,6R)-6-Hydroxy-2-succinylcyclohexa-2,4-diene-1-carboxylate <=> 2-Succinylbenzoate. 2-Succinylbenzoate + H2O <=> (1R,6R)-6-Hydroxy-2-succinylcyclohexa-2,4-diene-1-carboxylate (R04031, EC 4.2.1.113). Catalysed by o-succinylbenzoate synthase: YPDSF_1934.
5) 2-Succinylbenzoate <=> 2-Succinylbenzoyl-CoA. ATP + 2-Succinylbenzoate + CoA <=> AMP + Diphosphate + 2-Succinylbenzoyl-CoA (R04030, EC 6.2.1.26). Catalysed by o-succinylbenzoate---CoA ligase: YPDSF_1933.
6) 2-Succinylbenzoyl-CoA <=> 1,4-Dihydroxy-2-naphthoyl-CoA. 2-Succinylbenzoyl-CoA <=> 1,4-Dihydroxy-2-naphthoyl-CoA + H2O (R07263, EC 4.1.3.36). Catalysed by naphthoate synthase: YPDSF_1935.
7) 1,4-Dihydroxy-2-naphthoyl-CoA <=> 1,4-Dihydroxy-2-naphthoate. 1,4-Dihydroxy-2-naphthoyl-CoA + H2O <=> 1,4-Dihydroxy-2-naphthoate + CoA (R07262, EC 3.1.2.28). Catalysed by 1,4-dihydroxy-2-naphthoyl-CoA hydrolase: YPDSF_0743.
8) 1,4-Dihydroxy-2-naphthoate + all-trans-Polyprenyl diphosphate <=> Demethylmenaquinol. all-trans-Polyprenyl diphosphate + 1,4-Dihydroxy-2-naphthoate <=> Demethylmenaquinol + Diphosphate + CO2 (R10757, EC 2.5.1.74). Catalysed by 1,4-dihydroxy-2-naphthoate polyprenyltransferase: YPDSF_3802.
9) Demethylmenaquinol <=> Menaquinol. Demethylmenaquinol + S-Adenosyl-L-methionine <=> Menaquinol + S-Adenosyl-L-homocysteine (R09736, EC 2.1.1.163). Catalysed by demethylmenaquinone methyltransferase / 2-methoxy-6-polyprenyl-1,4-benzoquinol methylase: YPDSF_3398.

## Ubiquinone biosynthesis, prokaryotes, chorismate (+ polyprenyl-PP) => ubiquinol (module M00117, complete in this genome)
1) Chorismate <=> 4-Hydroxybenzoate. 4-Hydroxybenzoate + Pyruvate <=> Chorismate (R01302, EC 4.1.3.40). Catalysed by chorismate lyase: YPDSF_3661.
2) 4-Hydroxybenzoate + all-trans-Polyprenyl diphosphate <=> 4-Hydroxy-3-polyprenylbenzoate. all-trans-Polyprenyl diphosphate + 4-Hydroxybenzoate <=> 4-Hydroxy-3-polyprenylbenzoate + Diphosphate (R05000, EC 2.5.1.39). Catalysed by 4-hydroxybenzoate polyprenyltransferase: YPDSF_3660.
3) 4-Hydroxy-3-polyprenylbenzoate <=> 2-Polyprenylphenol. 2-Polyprenylphenol + CO2 <=> 4-Hydroxy-3-polyprenylbenzoate (R04985, EC 4.1.1.98). Catalysed by 4-hydroxy-3-polyprenylbenzoate decarboxylase: YPDSF_3389; flavin prenyltransferase: YPDSF_1988.
4) 2-Polyprenylphenol <=> 2-Polyprenyl-6-hydroxyphenol. 2-Polyprenylphenol + NADPH + H+ + Oxygen <=> 2-Polyprenyl-6-hydroxyphenol + NADP+ + H2O (R08768, EC 1.14.13.240). Catalysed by 2-polyprenylphenol 6-hydroxylase: YPDSF_0606.
5) 2-Polyprenyl-6-hydroxyphenol <=> 2-Polyprenyl-6-methoxyphenol. 2-Polyprenyl-6-hydroxyphenol + S-Adenosyl-L-methionine <=> 2-Polyprenyl-6-methoxyphenol + S-Adenosyl-L-homocysteine (R08769, EC 2.1.1.222). Catalysed by 2-polyprenyl-6-hydroxyphenyl methylase / 3-demethylubiquinone-9 3-methyltransferase: YPDSF_2478.
6) 2-Polyprenyl-6-methoxyphenol <=> 2-Methoxy-6-all-trans-polyprenyl-1,4-benzoquinol. 2-Polyprenyl-6-methoxyphenol + Oxygen <=> 2-Methoxy-6-all-trans-polyprenyl-1,4-benzoquinol + H2O (R12658, EC 1.14.13.-). Catalysed by 2-octaprenyl-6-methoxyphenol hydroxylase: YPDSF_0605.
7) 2-Methoxy-6-all-trans-polyprenyl-1,4-benzoquinol <=> 5-Methoxy-2-methyl-3-(all-trans-polyprenyl)benzene-1,4-diol. S-Adenosyl-L-methionine + 2-Methoxy-6-all-trans-polyprenyl-1,4-benzoquinol <=> S-Adenosyl-L-homocysteine + 5-Methoxy-2-methyl-3-(all-trans-polyprenyl)benzene-1,4-diol (R09737, EC 2.1.1.201). Catalysed by demethylmenaquinone methyltransferase / 2-methoxy-6-polyprenyl-1,4-benzoquinol methylase: YPDSF_3398.
8) 5-Methoxy-2-methyl-3-(all-trans-polyprenyl)benzene-1,4-diol <=> 3-Demethylubiquinol. 5-Methoxy-2-methyl-3-(all-trans-polyprenyl)benzene-1,4-diol + Reduced acceptor + Oxygen <=> 3-Demethylubiquinol + Acceptor + H2O (R12067, EC 1.14.99.60). Catalysed by 3-demethoxyubiquinol 3-hydroxylase: YPDSF_2631.
9) 3-Demethylubiquinol <=> Ubiquinol. S-Adenosyl-L-methionine + 3-Demethylubiquinol <=> S-Adenosyl-L-homocysteine + Ubiquinol (R12657, EC 2.1.1.64). Catalysed by 2-polyprenyl-6-hydroxyphenyl methylase / 3-demethylubiquinone-9 3-methyltransferase: YPDSF_2478.

## Siroheme biosynthesis, glutamyl-tRNA => siroheme (module M00846, complete in this genome)
1) L-Glutamyl-tRNA(Glu) <=> (S)-4-Amino-5-oxopentanoate. Reaction R04109 (YPDSF_1102), as in step 2 of module M00121.
2) (S)-4-Amino-5-oxopentanoate <=> 5-Aminolevulinate. Reaction R02272 (YPDSF_2968), as in step 3 of module M00121.
3) 5-Aminolevulinate <=> Porphobilinogen. Reaction R00036 (YPDSF_3391), as in step 4 of module M00121.
4) Porphobilinogen <=> Hydroxymethylbilane. Reaction R00084 (YPDSF_3467), as in step 5 of module M00121.
5) Hydroxymethylbilane <=> Uroporphyrinogen III. Reaction R03165 (YPDSF_3468), as in step 6 of module M00121.
6) Uroporphyrinogen III <=> Precorrin 2. 2 S-Adenosyl-L-methionine + Uroporphyrinogen III <=> 2 S-Adenosyl-L-homocysteine + Precorrin 2 (R03194, EC 2.1.1.107). Catalysed by uroporphyrin-III C-methyltransferase / precorrin-2 dehydrogenase / sirohydrochlorin ferrochelatase: YPDSF_0085, YPDSF_2993; uroporphyrin-III C-methyltransferase: YPDSF_3469.
7) Precorrin 2 <=> Sirohydrochlorin. Precorrin 2 + NAD+ <=> Sirohydrochlorin + NADH + H+ (R03947, EC 1.3.1.76). Catalysed by uroporphyrin-III C-methyltransferase / precorrin-2 dehydrogenase / sirohydrochlorin ferrochelatase: YPDSF_0085, YPDSF_2993.
8) Sirohydrochlorin <=> Siroheme. Siroheme + 2 H+ <=> Fe2+ + Sirohydrochlorin (R02864, EC 4.99.1.4). Catalysed by uroporphyrin-III C-methyltransferase / precorrin-2 dehydrogenase / sirohydrochlorin ferrochelatase: YPDSF_0085, YPDSF_2993.

## Ubiquinone biosynthesis, O2-independent, prokaryotes, chorismate (+ polyprenyl-PP) => ubiquinol (module M00989, complete in this genome)
1) Chorismate <=> 4-Hydroxybenzoate. Reaction R01302 (YPDSF_3661), as in step 1 of module M00117.
2) 4-Hydroxybenzoate + all-trans-Polyprenyl diphosphate <=> 4-Hydroxy-3-polyprenylbenzoate. Reaction R05000 (YPDSF_3660), as in step 2 of module M00117.
3) 4-Hydroxy-3-polyprenylbenzoate <=> 2-Polyprenylphenol. Reaction R04985 (YPDSF_3389, YPDSF_1988), as in step 3 of module M00117.
4) 2-Polyprenylphenol <=> 2-Polyprenyl-6-hydroxyphenol. 2-Polyprenylphenol + Prephenate + Acceptor <=> 2-Polyprenyl-6-hydroxyphenol + Phenylpyruvate + CO2 + Reduced acceptor (R13439, EC 1.97.1.15). Catalysed by 2-(all-trans-polyprenyl)phenol 6-hydroxylase (prephenate) UbiU: YPDSF_3289; 2-(all-trans-polyprenyl)phenol 6-hydroxylase (prephenate) UbiV: YPDSF_3290.
5) 2-Polyprenyl-6-hydroxyphenol <=> 2-Polyprenyl-6-methoxyphenol. Reaction R08769 (YPDSF_2478), as in step 5 of module M00117.
6) 2-Polyprenyl-6-methoxyphenol <=> 2-Methoxy-6-all-trans-polyprenyl-1,4-benzoquinol. 2-Polyprenyl-6-methoxyphenol + Prephenate + Acceptor <=> 2-Methoxy-6-all-trans-polyprenyl-1,4-benzoquinol + Phenylpyruvate + CO2 + Reduced acceptor (R13440, EC 1.97.1.15). Catalysed by 2-(all-trans-polyprenyl)phenol 6-hydroxylase (prephenate) UbiU: YPDSF_3289; 2-(all-trans-polyprenyl)phenol 6-hydroxylase (prephenate) UbiV: YPDSF_3290.
7) 2-Methoxy-6-all-trans-polyprenyl-1,4-benzoquinol <=> 5-Methoxy-2-methyl-3-(all-trans-polyprenyl)benzene-1,4-diol. Reaction R09737 (YPDSF_3398), as in step 7 of module M00117.
8) 5-Methoxy-2-methyl-3-(all-trans-polyprenyl)benzene-1,4-diol <=> 3-Demethylubiquinol. 5-Methoxy-2-methyl-3-(all-trans-polyprenyl)benzene-1,4-diol + Prephenate + Acceptor <=> 3-Demethylubiquinol + Phenylpyruvate + CO2 + Reduced acceptor (R13441, EC 1.97.1.15). Catalysed by 2-(all-trans-polyprenyl)phenol 6-hydroxylase (prephenate) UbiU: YPDSF_3289; 2-(all-trans-polyprenyl)phenol 6-hydroxylase (prephenate) UbiV: YPDSF_3290.
9) 3-Demethylubiquinol <=> Ubiquinol. Reaction R12657 (YPDSF_2478), as in step 9 of module M00117.

## Shikimate pathway, phosphoenolpyruvate + erythrose-4P => chorismate (module M00022, complete in this genome)
1) Phosphoenolpyruvate + D-Erythrose 4-phosphate <=> 2-Dehydro-3-deoxy-D-arabino-heptonate 7-phosphate. Phosphoenolpyruvate + D-Erythrose 4-phosphate + H2O <=> 2-Dehydro-3-deoxy-D-arabino-heptonate 7-phosphate + Orthophosphate (R01826, EC 2.5.1.54). Catalysed by 3-deoxy-7-phosphoheptulonate synthase: YPDSF_0738, YPDSF_3074.
2) 2-Dehydro-3-deoxy-D-arabino-heptonate 7-phosphate <=> 3-Dehydroquinate. 2-Dehydro-3-deoxy-D-arabino-heptonate 7-phosphate <=> 3-Dehydroquinate + Orthophosphate (R03083, EC 4.2.3.4). Catalysed by 3-dehydroquinate synthase: YPDSF_0079.
3) 3-Dehydroquinate <=> 3-Dehydroshikimate. 3-Dehydroquinate <=> 3-Dehydroshikimate + H2O (R03084, EC 4.2.1.10). Catalysed by 3-dehydroquinate dehydratase II: YPDSF_0267.
4) 3-Dehydroshikimate <=> Shikimate. Shikimate + NADP+ <=> 3-Dehydroshikimate + NADPH + H+ (R02413, EC 1.1.1.25). Catalysed by shikimate dehydrogenase: YPDSF_0169, YPDSF_1837.
5) Shikimate <=> Shikimate 3-phosphate. ATP + Shikimate <=> ADP + Shikimate 3-phosphate (R02412, EC 2.7.1.71). Catalysed by shikimate kinase: YPDSF_0078, YPDSF_2844.
6) Shikimate 3-phosphate <=> 5-O-(1-Carboxyvinyl)-3-phosphoshikimate. Phosphoenolpyruvate + Shikimate 3-phosphate <=> Orthophosphate + 5-O-(1-Carboxyvinyl)-3-phosphoshikimate (R03460, EC 2.5.1.19). Catalysed by 3-phosphoshikimate 1-carboxyvinyltransferase: YPDSF_2305.
7) 5-O-(1-Carboxyvinyl)-3-phosphoshikimate <=> Chorismate. 5-O-(1-Carboxyvinyl)-3-phosphoshikimate <=> Chorismate + Orthophosphate (R01714, EC 4.2.3.5). Catalysed by chorismate synthase: YPDSF_2009.

## Tryptophan biosynthesis, chorismate => tryptophan (module M00023, complete in this genome)
1) Chorismate <=> Anthranilate. Chorismate + Ammonia <=> Anthranilate + Pyruvate + H2O (R00985, EC 4.1.3.27). Catalysed by anthranilate synthase component I: YPDSF_0925; anthranilate synthase component II: YPDSF_0926. Alternatively: Chorismate + L-Glutamine <=> Anthranilate + Pyruvate + L-Glutamate (R00986, EC 4.1.3.27). Catalysed by anthranilate synthase component I: YPDSF_0925; anthranilate synthase component II: YPDSF_0926.
2) Anthranilate <=> N-(5-Phospho-D-ribosyl)anthranilate. N-(5-Phospho-D-ribosyl)anthranilate + Diphosphate <=> Anthranilate + 5-Phospho-alpha-D-ribose 1-diphosphate (R01073, EC 2.4.2.18). Catalysed by anthranilate phosphoribosyltransferase: YPDSF_0927.
3) N-(5-Phospho-D-ribosyl)anthranilate <=> 1-(2-Carboxyphenylamino)-1-deoxy-D-ribulose 5-phosphate (R03509, EC 5.3.1.24). Catalysed by indole-3-glycerol phosphate synthase / phosphoribosylanthranilate isomerase: YPDSF_0928.
4) 1-(2-Carboxyphenylamino)-1-deoxy-D-ribulose 5-phosphate <=> Indoleglycerol phosphate. 1-(2-Carboxyphenylamino)-1-deoxy-D-ribulose 5-phosphate <=> Indoleglycerol phosphate + CO2 + H2O (R03508, EC 4.1.1.48). Catalysed by indole-3-glycerol phosphate synthase / phosphoribosylanthranilate isomerase: YPDSF_0928.
5) Indoleglycerol phosphate <=> L-Tryptophan. L-Serine + Indoleglycerol phosphate <=> L-Tryptophan + D-Glyceraldehyde 3-phosphate + H2O (R02722, EC 4.2.1.20). Catalysed by tryptophan synthase alpha chain: YPDSF_0930; tryptophan synthase beta chain: YPDSF_0929.

## Glyoxylate cycle (module M00012, complete in this genome)
1) Acetyl-CoA + Oxaloacetate <=> Citrate. Citrate + CoA <=> Acetyl-CoA + H2O + Oxaloacetate (R00351, EC 2.3.3.1). Catalysed by citrate synthase: YPDSF_2589.
2) Citrate <=> cis-Aconitate. Citrate <=> cis-Aconitate + H2O (R01325, EC 4.2.1.3). Catalysed by aconitate hydratase 2 / 2-methylisocitrate dehydratase: YPDSF_2940; aconitate hydratase A / 2-methylisocitrate dehydratase: YPDSF_0913.
3) cis-Aconitate <=> Isocitrate. Isocitrate <=> cis-Aconitate + H2O (R01900, EC 4.2.1.3). Catalysed by aconitate hydratase 2 / 2-methylisocitrate dehydratase: YPDSF_2940; aconitate hydratase A / 2-methylisocitrate dehydratase: YPDSF_0913.
4) Isocitrate <=> Glyoxylate. Isocitrate <=> Succinate + Glyoxylate (R00479, EC 4.1.3.1). Catalysed by isocitrate/methylisocitrate lyase: YPDSF_0174.
5) Acetyl-CoA + Glyoxylate <=> (S)-Malate. (S)-Malate + CoA <=> Acetyl-CoA + H2O + Glyoxylate (R00472, EC 2.3.3.9). Catalysed by malate synthase: YPDSF_0173.
6) (S)-Malate <=> Oxaloacetate. (S)-Malate + NAD+ <=> Oxaloacetate + NADH + H+ (R00342, EC 1.1.1.37). Catalysed by malate dehydrogenase: YPDSF_3565.

## Threonine biosynthesis, aspartate => homoserine => threonine (module M00018, complete in this genome)
1) L-Aspartate <=> 4-Phospho-L-aspartate. ATP + L-Aspartate <=> ADP + 4-Phospho-L-aspartate (R00480, EC 2.7.2.4). Catalysed by aspartate kinase: YPDSF_0181; bifunctional aspartokinase / homoserine dehydrogenase 1: YPDSF_3174; bifunctional aspartokinase / homoserine dehydrogenase 2: YPDSF_3791.
2) 4-Phospho-L-aspartate <=> L-Aspartate 4-semialdehyde. L-Aspartate 4-semialdehyde + Orthophosphate + NADP+ <=> 4-Phospho-L-aspartate + NADPH + H+ (R02291, EC 1.2.1.11). Catalysed by aspartate-semialdehyde dehydrogenase: YPDSF_3313.
3) L-Aspartate 4-semialdehyde <=> L-Homoserine. L-Homoserine + NAD+ <=> L-Aspartate 4-semialdehyde + NADH + H+ (R01773, EC 1.1.1.3). Catalysed by bifunctional aspartokinase / homoserine dehydrogenase 1: YPDSF_3174; bifunctional aspartokinase / homoserine dehydrogenase 2: YPDSF_3791. Alternatively: L-Homoserine + NADP+ <=> L-Aspartate 4-semialdehyde + NADPH + H+ (R01775, EC 1.1.1.3). Catalysed by bifunctional aspartokinase / homoserine dehydrogenase 1: YPDSF_3174; bifunctional aspartokinase / homoserine dehydrogenase 2: YPDSF_3791.
4) L-Homoserine <=> O-Phospho-L-homoserine. ATP + L-Homoserine <=> ADP + O-Phospho-L-homoserine (R01771, EC 2.7.1.39). Catalysed by homoserine kinase: YPDSF_3173.
5) O-Phospho-L-homoserine <=> L-Threonine. O-Phospho-L-homoserine + H2O <=> L-Threonine + Orthophosphate (R01466, EC 4.2.3.1). Catalysed by threonine synthase: YPDSF_3172.

## Pantothenate biosynthesis, valine/L-aspartate => pantothenate (module M00119, complete in this genome)
1) L-Valine <=> 3-Methyl-2-oxobutanoic acid. Reaction R01214 (YPDSF_3511), as in step 5 of module M00019.
2) 3-Methyl-2-oxobutanoic acid <=> 2-Dehydropantoate. 5,10-Methylenetetrahydrofolate + 3-Methyl-2-oxobutanoic acid + H2O <=> Tetrahydrofolate + 2-Dehydropantoate (R01226, EC 2.1.2.11). Catalysed by 3-methyl-2-oxobutanoate hydroxymethyltransferase: YPDSF_2955.
3) 2-Dehydropantoate <=> (R)-Pantoate. (R)-Pantoate + NADP+ <=> 2-Dehydropantoate + NADPH + H+ (R02472, EC 1.1.1.169). Catalysed by 2-dehydropantoate 2-reductase: YPDSF_2806.
4) New starting compound: L-Aspartate <=> beta-Alanine. L-Aspartate <=> beta-Alanine + CO2 (R00489, EC 4.1.1.11). Catalysed by aspartate 1-decarboxylase: YPDSF_2953.
5) (R)-Pantoate + beta-Alanine <=> Pantothenate. ATP + (R)-Pantoate + beta-Alanine <=> AMP + Diphosphate + Pantothenate (R02473, EC 6.3.2.1). Catalysed by pantoate--beta-alanine ligase: YPDSF_2954.

## Deferoxamine biosynthesis, lysine => deferoxamine E/B (module M01053, complete in this genome)
1) L-Lysine <=> Cadaverine. L-Lysine <=> Cadaverine + CO2 (R00462, EC 4.1.1.18). Catalysed by lysine decarboxylase: YPDSF_1447.
2) Cadaverine => N-Hydroxycadaverine. Cadaverine + FADH2 + Oxygen <=> N-Hydroxycadaverine + FAD + H2O (R13598, EC 1.14.13.-). Catalysed by putrescine/cadaverine/1,3-diaminopropane N-hydroxylase: YPDSF_1446.
3) N-Hydroxycadaverine => N1-Hydroxy-N1-succinylcadaverine. N-Hydroxycadaverine + Succinyl-CoA <=> N1-Hydroxy-N1-succinylcadaverine + CoA (R13599, EC 2.3.1.-). Catalysed by hydroxycadaverine acyltransferase: YPDSF_1445.
4) N1-Hydroxy-N1-succinylcadaverine => Desferrioxamine G1. 3 N1-Hydroxy-N1-succinylcadaverine + ATP <=> Desferrioxamine G1 + Diphosphate + AMP + H2O (R13601, EC 6.3.2.-). Catalysed by desferrioxamine E synthetase: YPDSF_1444.
5) Desferrioxamine G1 => Desferrioxamine E. Desferrioxamine G1 + ATP <=> Desferrioxamine E + Diphosphate + AMP (R13602, EC 2.3.1.-). Catalysed by desferrioxamine E synthetase: YPDSF_1444.
6) From the product of step 2: N-Hydroxycadaverine => N-Hydroxy-N-acetylcadaverine. N-Hydroxycadaverine + Acetyl-CoA <=> N-Hydroxy-N-acetylcadaverine + CoA (R13600). Catalysed by hydroxycadaverine acyltransferase: YPDSF_1445.
7) N-Hydroxy-N-acetylcadaverine + N1-Hydroxy-N1-succinylcadaverine => Deferoxamine. Reaction R13603. No gene is listed for this step.

## Leucine biosynthesis, 2-oxoisovalerate => 2-oxoisocaproate (module M00432, complete in this genome)
1) 3-Methyl-2-oxobutanoic acid + Acetyl-CoA <=> alpha-Isopropylmalate. alpha-Isopropylmalate + CoA <=> Acetyl-CoA + 3-Methyl-2-oxobutanoic acid + H2O (R01213, EC 2.3.3.13). Catalysed by 2-isopropylmalate synthase: YPDSF_3106.
